Path2Models BMID000000141806: Butirosin and neomycin biosynthesis
Organism: Parachlamydia acanthamoebae (strain UV7)
1 reaction and 1 gene.
The model assigns no subsystems; reactions are grouped by the KEGG pathway of their KEGG reaction, so a group may be only a fragment of its pathway. Arrows are two-way because the pipeline did not curate directions.

- H(+) + beta-D-glucose 6-phosphate(2-) + ADP ⇌ ATP + D-glucopyranose in the intracellular. ATP:D-glucose 6-phosphotransferase (EC 2.7.1.1, 2.7.1.2), encoded by PUV_14730.